A KEGG organism pathway
Organism: Ralstonia pseudosolanacearum GMI1000 (Prokaryotes > Bacteria > Betaproteobacteria > Ralstonia) (part 8 of 9)
Projected from a reference pathway through KEGG orthologs, so not all of it need apply to this organism.

Further reactions
- 2-Polyprenyl-3-methyl-6-methoxy-1,4-benzoquinone <=> 2-Polyprenyl-3-methyl-5-hydroxy-6-methoxy-1,4-benzoquinone. 2-Polyprenyl-3-methyl-6-methoxy-1,4-benzoquinone + Reduced acceptor + Oxygen <=> 2-Polyprenyl-3-methyl-5-hydroxy-6-methoxy-1,4-benzoquinone + Acceptor + H2O (R08775, EC 1.14.13.-). Catalysed by 3-demethoxyubiquinol 3-hydroxylase: RSc2854.
- Links Ubiquinol and Ubiquinone. 2 Ubiquinol + Oxygen + 4 H+ <=> 2 Ubiquinone + 2 H2O + 4 H+ (R11325, EC 7.1.1.7). Catalysed by cytochrome bd ubiquinol oxidase subunit I: RSp1207, RSp1242; cytochrome bd ubiquinol oxidase subunit II: RSp1206, RSp1243.
- Links Ubiquinol and Ubiquinone. 2 Ubiquinol + Oxygen + 8 H+ <=> 2 Ubiquinone + 2 H2O + 8 H+ (R11335, EC 7.1.1.3). Catalysed by cytochrome o ubiquinol oxidase subunit II: cyoA2 (RSc1858), cyoA1 (RSc2917); cytochrome o ubiquinol oxidase subunit I: cyoB2 (RSc1859), cyoB1 (RSc2916).
- meso-2,6-Diaminoheptanedioate <=> UDP-N-acetylmuramoyl-L-alanyl-gamma-D-glutamyl-meso-2,6-diaminopimelate. ATP + UDP-N-acetylmuramoyl-L-alanyl-D-glutamate + meso-2,6-Diaminoheptanedioate <=> ADP + Orthophosphate + UDP-N-acetylmuramoyl-L-alanyl-gamma-D-glutamyl-meso-2,6-diaminopimelate (R02788, EC 6.3.2.13). Catalysed by UDP-N-acetylmuramoyl-L-alanyl-D-glutamate--2,6-diaminopimelate ligase: murE (RSc2849).
- UDP-N-acetylmuramoyl-L-alanyl-gamma-D-glutamyl-meso-2,6-diaminopimelate <=> UDP-N-acetylmuramoyl-L-alanyl-D-glutamyl-6-carboxy-L-lysyl-D-alanyl-D-alanine. ATP + UDP-N-acetylmuramoyl-L-alanyl-gamma-D-glutamyl-meso-2,6-diaminopimelate + D-Alanyl-D-alanine <=> ADP + Orthophosphate + UDP-N-acetylmuramoyl-L-alanyl-D-glutamyl-6-carboxy-L-lysyl-D-alanyl-D-alanine (R04617, EC 6.3.2.10). Catalysed by UDP-N-acetylmuramoyl-tripeptide--D-alanyl-D-alanine ligase: murF (RSc2848).
- UDP-N-acetylmuramoyl-L-alanyl-D-glutamyl-6-carboxy-L-lysyl-D-alanyl-D-alanine <=> Undecaprenyl-diphospho-N-acetylmuramoyl-L-alanyl-D-glutamyl-meso-2,6-diaminopimeloyl-D-alanyl-D-alanine. UDP-N-acetylmuramoyl-L-alanyl-D-glutamyl-6-carboxy-L-lysyl-D-alanyl-D-alanine + di-trans,poly-cis-Undecaprenyl phosphate <=> UMP + Undecaprenyl-diphospho-N-acetylmuramoyl-L-alanyl-D-glutamyl-meso-2,6-diaminopimeloyl-D-alanyl-D-alanine (R05630, EC 2.7.8.13). Catalysed by phospho-N-acetylmuramoyl-pentapeptide-transferase: mraY (RSc2847).
- Undecaprenyl-diphospho-N-acetylmuramoyl-L-alanyl-D-glutamyl-meso-2,6-diaminopimeloyl-D-alanyl-D-alanine <=> Undecaprenyl-diphospho-N-acetylmuramoyl-(N-acetylglucosamine)-L-alanyl-D-glutamyl-meso-2,6-diaminopimeloyl-D-alanyl-D-alanine. Undecaprenyl-diphospho-N-acetylmuramoyl-L-alanyl-D-glutamyl-meso-2,6-diaminopimeloyl-D-alanyl-D-alanine + UDP-N-acetyl-alpha-D-glucosamine <=> Undecaprenyl-diphospho-N-acetylmuramoyl-(N-acetylglucosamine)-L-alanyl-D-glutamyl-meso-2,6-diaminopimeloyl-D-alanyl-D-alanine + UDP (R05032, EC 2.4.1.227). Catalysed by UDP-N-acetylglucosamine--N-acetylmuramyl-(pentapeptide) pyrophosphoryl-undecaprenol N-acetylglucosamine transferase: murG (RSc2844).
- Sucrose <=> D-Glucose + D-Fructose. Sucrose + H2O <=> D-Fructose + D-Glucose (R00801, EC 3.2.1.20, 3.2.1.26). Catalysed by alpha-glucosidase: RSc1081; beta-fructofuranosidase: scrB (RSp1284).
- alpha,alpha-Trehalose <=> D-Glucose. alpha,alpha-Trehalose + H2O <=> 2 D-Glucose (R00010, EC 3.2.1.28). Catalysed by alpha,alpha-trehalase: treA (RSp0277).
- UDP-glucose <=> alpha,alpha'-Trehalose 6-phosphate. UDP-glucose + alpha-D-Glucose 6-phosphate <=> UDP + alpha,alpha'-Trehalose 6-phosphate (R02737, EC 2.4.1.15). Catalysed by trehalose 6-phosphate synthase: RSp0731, otsA (RSp1105).
- alpha,alpha'-Trehalose 6-phosphate <=> alpha,alpha-Trehalose. alpha,alpha'-Trehalose 6-phosphate + H2O <=> alpha,alpha-Trehalose + Orthophosphate (R02778, EC 3.1.3.12). Catalysed by trehalose 6-phosphate phosphatase: otsB (RSp1104).
- Cellulose <=> Cellobiose. Cellulose + H2O <=> Cellulose + Cellobiose (R02886, EC 3.2.1.91). Catalysed by cellulose 1,4-beta-cellobiosidase: cbhA (RSp0583).
- Cellulose <=> Cellodextrin. Cellulose + H2O <=> Cellulose + Cellodextrin (R11307, EC 3.2.1.4). Catalysed by endoglucanase: egl (RSp0162).
- Cellodextrin <=> Cellobiose (R11308, EC 3.2.1.4, 3.2.1.91). Catalysed by endoglucanase: egl; cellulose 1,4-beta-cellobiosidase: cbhA.
- D-Glucuronolactone <=> D-Glucarate. D-Glucuronolactone + NAD+ + 2 H2O <=> D-Glucarate + NADH + H+ (R02957, EC 1.2.1.3). Catalysed by aldehyde dehydrogenase (NAD+): betB, RSc2350.
- D-Glucarate <=> 5-Dehydro-4-deoxy-D-glucarate. D-Glucarate <=> 5-Dehydro-4-deoxy-D-glucarate + H2O (R02752, EC 4.2.1.40). Catalysed by glucarate dehydratase: gudD1 (RSc1079), gudD2 (RSp0829).
- 5-Dehydro-4-deoxy-D-glucarate <=> 2,5-Dioxopentanoate. 5-Dehydro-4-deoxy-D-glucarate <=> 2,5-Dioxopentanoate + H2O + CO2 (R02279, EC 4.2.1.41). Catalysed by 5-dehydro-4-deoxyglucarate dehydratase: RSp0826.
- D-Glucarate <=> 2-Dehydro-3-deoxy-D-glucarate. D-Glucarate <=> 2-Dehydro-3-deoxy-D-glucarate + H2O (R08056, EC 4.2.1.40). Catalysed by glucarate dehydratase: gudD1, gudD2.
- L-Arabinono-1,4-lactone <=> L-Arabinonate. L-Arabinono-1,4-lactone + H2O <=> L-Arabinonate (R02526, EC 3.1.1.15). Catalysed by L-arabinonolactonase: RSc2755.
- O-Succinyl-L-homoserine <=> 2-Oxobutanoate. O-Succinyl-L-homoserine + H2O <=> 2-Oxobutanoate + Succinate + Ammonia (R00999, EC 2.5.1.48). Catalysed by cystathionine gamma-synthase: RSp0781.
- O-Succinyl-L-homoserine <=> L-Homocysteine. O-Succinyl-L-homoserine + Hydrogen sulfide <=> L-Homocysteine + Succinate (R01288, EC 2.5.1.48). Catalysed by cystathionine gamma-synthase: RSp0781.
- Indole-3-acetaldehyde <=> Indole-3-acetate. Indole-3-acetaldehyde + NAD+ + H2O <=> Indole-3-acetate + NADH + H+ (R02678, EC 1.2.1.3). Catalysed by aldehyde dehydrogenase (NAD+): betB, RSc2350.
- 3-Indoleacetonitrile <=> Indole-3-acetate. 3-Indoleacetonitrile + 2 H2O <=> Indole-3-acetate + Ammonia (R03093, EC 3.5.5.1). Catalysed by nitrilase: RSc1823.
- 4-Hydroxybenzoyl-CoA <=> 4-Hydroxybenzoate. 4-Hydroxybenzoyl-CoA + H2O <=> 4-Hydroxybenzoate + CoA (R01301, EC 3.1.2.23). Catalysed by 4-hydroxybenzoyl-CoA thioesterase: RSc1827, RSp0038.
- Phenylacetyl-CoA <=> Phenylacetic acid. Phenylacetyl-CoA + H2O <=> Phenylacetic acid + CoA (R09840, EC 3.1.2.-). Catalysed by acyl-CoA thioesterase: paaI (RSc2874).
- 3-Oxoadipyl-CoA <=> 3-Oxoadipate. Succinyl-CoA + 3-Oxoadipate <=> Succinate + 3-Oxoadipyl-CoA (R02990, EC 2.8.3.6). Catalysed by 3-oxoadipate CoA-transferase, alpha subunit: pcaI (RSc2254); 3-oxoadipate CoA-transferase, beta subunit: pcaJ (RSc2253).
- L-Formylkynurenine <=> Formylanthranilate. L-Formylkynurenine + H2O <=> Formylanthranilate + L-Alanine (R03936, EC 3.7.1.3). Catalysed by kynureninase: kynU.
- Formylanthranilate <=> Anthranilate. Formylanthranilate + H2O <=> Formate + Anthranilate (R00988, EC 3.5.1.9). Catalysed by arylformamidase: kynB.
- Anthranilate <=> L-Kynurenine. L-Kynurenine + H2O <=> Anthranilate + L-Alanine (R00987, EC 3.7.1.3). Catalysed by kynureninase: kynU.
- 3-Hydroxyanthranilate <=> Cinnavalininate. 2 3-Hydroxyanthranilate + 4 Oxygen <=> Cinnavalininate + 2 Superoxide + 2 Hydrogen peroxide + 2 H+ (R02670, EC 1.11.1.21, 1.11.1.6). Catalysed by catalase: katE (RSp1581); catalase-peroxidase: katGb.
- Nicotinate D-ribonucleotide <=> Nicotinate. Nicotinate D-ribonucleotide + Diphosphate + ADP + Orthophosphate <=> Nicotinate + 5-Phospho-alpha-D-ribose 1-diphosphate + ATP + H2O + H+ (R01724, EC 6.3.4.21). Catalysed by nicotinate phosphoribosyltransferase: pncB (RSc1031).
- Nicotinate <=> Nicotinamide. Nicotinamide + H2O <=> Nicotinate + Ammonia (R01268, EC 3.5.1.19). Catalysed by nicotinamidase/pyrazinamidase: pncA (RSc1760).
- Nicotinate D-ribonucleotide <=> Nicotinate D-ribonucleoside. Nicotinate D-ribonucleotide + H2O <=> Nicotinate D-ribonucleoside + Orthophosphate (R03346, EC 3.1.3.5). Catalysed by 5'/3'-nucleotidase: surE.
- NAD+ <=> NADP+. ATP + NAD+ <=> ADP + NADP+ (R00104, EC 2.7.1.23). Catalysed by NAD+ kinase: ppnK (RSc2650).
- NAD+ <=> Nicotinamide. NAD+ + Histone N6-acetyl-L-lysine + H2O <=> Nicotinamide + Histone-L-lysine + O-Acetyl-ADP-ribose + H+ (R10633, EC 2.3.1.286). Catalysed by NAD-dependent protein deacetylase/lipoamidase: RSc1230.
- NAD+ <=> Nicotinamide. NAD+ + Protein N6-acetyl-L-lysine + H2O <=> Nicotinamide + Protein lysine + O-Acetyl-ADP-ribose + H+ (R10634, EC 2.3.1.286). Catalysed by NAD-dependent protein deacetylase/lipoamidase: RSc1230.
- NAD+ <=> NADP+. NADPH + NAD+ + H+ <=> NADP+ + NADH + H+ (R13176, EC 7.1.1.1). Catalysed by proton-translocating NAD(P)+ transhydrogenase subunit alpha: pntAa (RSc2730), pntAb (RSc2732), pntAa2 (RSp0949), pntAb2 (RSp0950); proton-translocating NAD(P)+ transhydrogenase subunit beta: pntB (RSc2733), pntB2a (RSp0951), pntB2b (RSp0954).
- dGDP <=> dGTP. dGTP + Pyruvate <=> dGDP + Phosphoenolpyruvate (R01858, EC 2.7.1.40). Catalysed by pyruvate kinase: pykA1, pykA2.
- dGDP <=> dGMP. ATP + dGMP <=> ADP + dGDP (R02090, EC 2.7.4.8). Catalysed by guanylate kinase: gmk.
- dCDP <=> dCMP. ATP + dCMP <=> ADP + dCDP (R01665, EC 2.7.4.25). Catalysed by CMP/dCMP kinase: cmk.
- Links Enzyme N6-(lipoyl)lysine + 4-Methyl-2-oxopentanoate and [Dihydrolipoyllysine-residue (2-methylpropanoyl)transferase] S-(3-methylbutanoyl)dihydrolipoyllysine. 4-Methyl-2-oxopentanoate + Enzyme N6-(lipoyl)lysine <=> [Dihydrolipoyllysine-residue (2-methylpropanoyl)transferase] S-(3-methylbutanoyl)dihydrolipoyllysine + CO2 (R01702, EC 1.2.4.4). Catalysed by 2-oxoisovalerate dehydrogenase E1 component subunit alpha: RSc1797; 2-oxoisovalerate dehydrogenase E1 component subunit beta: RSc1798.
- L-Alanine <=> D-Alanine (R00401, EC 5.1.1.1). Catalysed by alanine racemase: dadX (RSc1371).
- Formate <=> CO2. Formate + NAD+ <=> H+ + CO2 + NADH (R00519, EC 1.17.1.9). Catalysed by formate dehydrogenase major subunit: RSc2373; formate dehydrogenase iron-sulfur subunit: RSc2372; formate dehydrogenase subunit gamma: putative formate dehydrogenase (RSc2370).
- Formyl-CoA + Oxalate <=> Oxalyl-CoA + Formate. Formyl-CoA + Oxalate <=> Formate + Oxalyl-CoA (R07290, EC 2.8.3.16). Catalysed by formyl-CoA transferase: RSc1197.
- D-Arginine <=> 5-Guanidino-2-oxopentanoate. D-Arginine + 2-Oxo acid <=> 5-Guanidino-2-oxopentanoate + D-Amino acid (R02924, EC 2.6.1.21). Catalysed by D-alanine transaminase: RSp0714.
- Indole <=> L-Tryptophan. L-Serine + Indole <=> L-Tryptophan + H2O (R00674, EC 4.2.1.20). Catalysed by tryptophan synthase alpha chain: trpA; tryptophan synthase beta chain: trpB.
- 3-Dehydroshikimate <=> Shikimate. Shikimate + NAD+ <=> 3-Dehydroshikimate + NADH + H+ (R06847, EC 1.1.1.24). Catalysed by quinate/shikimate dehydrogenase (NAD+): aroE2 (RSp1398).
- Pyridoxal phosphate <=> Pyridoxamine phosphate. Pyridoxamine phosphate + H2O + Oxygen <=> Pyridoxal phosphate + Ammonia + Hydrogen peroxide (R00277, EC 1.4.3.5). Catalysed by pyridoxamine 5'-phosphate oxidase: pdxH1, pdxH2.
- D-Gluconic acid <=> D-Glucono-1,5-lactone. D-Glucono-1,5-lactone + H2O <=> D-Gluconic acid (R01519, EC 3.1.1.17). Catalysed by gluconolactonase: RSp0824.
- D-Glucono-1,5-lactone <=> D-Glucose. D-Glucose + Quinone <=> D-Glucono-1,5-lactone + Hydroquinone (R00305, EC 1.1.5.9). Catalysed by glucose dehydrogenase: RSc0771.
- D-Gluconic acid <=> 6-Phospho-D-gluconate. ATP + D-Gluconic acid <=> ADP + 6-Phospho-D-gluconate (R01737, EC 2.7.1.12). Catalysed by gluconokinase: gntK (RSc0441), RSp0946.
- O-Phospho-L-serine <=> L-Cysteine. O-Phospho-L-serine + Hydrogen sulfide <=> L-Cysteine + Orthophosphate (R07274, EC 2.5.1.47). Catalysed by cysteine synthase: cysK1.
- Thymine <=> Thymidine. Thymidine + Orthophosphate <=> Thymine + 2-Deoxy-D-ribose 1-phosphate (R01570, EC 2.4.2.2, 2.4.2.4). Catalysed by thymidine phosphorylase: deoA (RSc0204); purine/pyrimidine-nucleoside phosphorylase: RSc2552.
- dTTP <=> dTMP. dTTP + H2O <=> dTMP + Diphosphate (R11323, EC 3.6.1.-). Catalysed by nucleoside triphosphate pyrophosphatase: RSc2196.
- Thymidine <=> dTMP. dTMP + H2O <=> Thymidine + Orthophosphate (R01569, EC 3.1.3.5). Catalysed by 5'/3'-nucleotidase: surE.
- 7,8-Diaminononanoate <=> 8-Amino-7-(carboxyamino)nonanoate. 7,8-Diaminononanoate + CO2 <=> 8-Amino-7-(carboxyamino)nonanoate (R12933, EC 6.3.3.3). Catalysed by dethiobiotin synthetase: bioD.
- Pimeloyl-CoA <=> 6-Carboxyhex-2-enoyl-CoA. Pimeloyl-CoA + NAD+ <=> 6-Carboxyhex-2-enoyl-CoA + NADH + H+ (R05311, EC 1.3.1.62). Catalysed by pimeloyl-CoA dehydrogenase large subunit: RSc2045; pimeloyl-CoA dehydrogenase small subunit: RSc2044.
- 3-Hydroxypimeloyl-CoA <=> 3-Oxopimeloyl-CoA. 3-Hydroxypimeloyl-CoA + NAD+ <=> 3-Oxopimeloyl-CoA + NADH + H+ (R05305, EC 1.1.1.35). Catalysed by 3-hydroxyacyl-CoA dehydrogenase: RSc0474, RSc1759.
- 3-Oxopimeloyl-CoA <=> Glutaryl-CoA. 3-Oxopimeloyl-CoA + CoA <=> Glutaryl-CoA + Acetyl-CoA (R05586, EC 2.3.1.16). Catalysed by acetyl-CoA acyltransferase: RSc0475.
- Biotin <=> Biotinyl-5'-AMP. ATP + Biotin <=> Diphosphate + Biotinyl-5'-AMP (R01074, EC 6.3.4.15). Catalysed by BirA family transcriptional regulator, biotin operon repressor / biotin---[acetyl-CoA-carboxylase] ligase: birA (RSc0312).
- Biotinyl-5'-AMP <=> Holo-[carboxylase]. Biotinyl-5'-AMP + Apo-[carboxylase] <=> AMP + Holo-[carboxylase] (R05145, EC 6.3.4.15). Catalysed by BirA family transcriptional regulator, biotin operon repressor / biotin---[acetyl-CoA-carboxylase] ligase: birA.
- Urea <=> HCO3-. Urea + 2 H2O <=> HCO3- + 2 Ammonia (R13420, EC 3.5.1.5). Catalysed by urease subunit alpha: ureC (RSc2032); urease subunit beta: ureB (RSc2033); urease subunit gamma: ureA (RSc2035).
- HCO3- <=> CO2. HCO3- + H+ <=> CO2 + H2O (R10092, EC 4.2.1.1). Catalysed by carbonic anhydrase: RSc0277, RSp0112.
- alpha-Maltose 1-phosphate <=> Amylose. alpha-Maltose 1-phosphate + Amylose(n) <=> Orthophosphate + Amylose(n+2) (R09994, EC 2.4.99.16). Catalysed by starch synthase (maltosyl-transferring): RSp0241.
- Starch <=> Dextrin. Starch <=> Dextrin + Maltose (R02112, EC 3.2.1.1). Catalysed by maltose alpha-D-glucosyltransferase / alpha-amylase: RSp0240.
- Maltodextrin <=> Maltose. Maltodextrin + H2O <=> Maltose (R11262, EC 3.2.1.1). Catalysed by maltose alpha-D-glucosyltransferase / alpha-amylase: RSp0240.
- Maltose <=> D-Glucose. Maltose + H2O <=> 2 D-Glucose (R00028, EC 3.2.1.20). Catalysed by alpha-glucosidase: RSc1081.
- Maltose <=> alpha,alpha-Trehalose (R01557, EC 5.4.99.16). Catalysed by maltose alpha-D-glucosyltransferase / alpha-amylase: RSp0240.
- Maltose <=> D-Glucose. Amylose + n D-Glucose <=> n Maltose (R05196, EC 2.4.1.25). Catalysed by 4-alpha-glucanotransferase: malQ.
- Tetrahydrobiopterin <=> 4a-Hydroxytetrahydrobiopterin. L-Phenylalanine + Tetrahydrobiopterin + Oxygen <=> L-Tyrosine + 4a-Hydroxytetrahydrobiopterin (R07211, EC 1.14.16.1). Catalysed by phenylalanine-4-hydroxylase: phhA.
- 4a-Hydroxytetrahydrobiopterin <=> Dihydrobiopterin. 4a-Hydroxytetrahydrobiopterin <=> Dihydrobiopterin + H2O (R04734, EC 4.2.1.96). Catalysed by 4a-hydroxytetrahydrobiopterin dehydratase: phhB (RSc3356).
- Tetrahydrobiopterin <=> 7,8-Dihydrobiopterin. Tetrahydrobiopterin + NADP+ <=> 7,8-Dihydrobiopterin + NADPH + H+ (R11765, EC 1.5.1.3). Catalysed by dihydrofolate reductase: folA.
- L-Ornithine <=> L-Proline. L-Ornithine <=> L-Proline + Ammonia (R00671, EC 4.3.1.12). Catalysed by ornithine cyclodeaminase: RSp0483.
- O-Acetyl-L-serine <=> S-Sulfo-L-cysteine. O-Acetyl-L-serine + Thiosulfate <=> S-Sulfo-L-cysteine + Acetate (R03132, EC 2.5.1.144). Catalysed by S-sulfo-L-cysteine synthase (O-acetyl-L-serine-dependent): cysM (RSc0917).
- Reduced FMN <=> FMN. Reduced FMN + NADP+ <=> FMN + NADPH + H+ (R05706, EC 1.5.1.38). Catalysed by FMN reductase: RSc1337.
- Reduced FMN <=> Dimethylbenzimidazole. Reduced FMN + Oxygen <=> Dimethylbenzimidazole + D-Erythrose 4-phosphate + H2O (R09083, EC 1.13.11.79). Catalysed by 5,6-dimethylbenzimidazole synthase: probable reductase (RSp0614).
- Reduced FMN <=> Prenylated FMNH2. Dimethylallyl phosphate + Reduced FMN <=> Prenylated FMNH2 + Orthophosphate (R11225, EC 2.5.1.129). Catalysed by flavin prenyltransferase: ubiX.
- Formaldehyde <=> Formate. Formaldehyde + NAD+ + H2O <=> Formate + NADH + H+ (R00604, EC 1.2.1.46). Catalysed by glutathione-independent formaldehyde dehydrogenase: fdhA (RSp0053).
- S-(Hydroxymethyl)glutathione <=> S-Formylglutathione. S-(Hydroxymethyl)glutathione + NAD+ <=> S-Formylglutathione + NADH + H+ (R06983, EC 1.1.1.284). Catalysed by S-(hydroxymethyl)glutathione dehydrogenase / alcohol dehydrogenase: adhC2, adhC1.
- S-Formylglutathione <=> Formate. S-Formylglutathione + H2O <=> Formate + Glutathione (R00527, EC 3.1.2.12). Catalysed by S-formylglutathione hydrolase: RSc0604.
- Dimethylamine <=> Methylamine. Dimethylamine + H2O + Electron-transferring flavoprotein <=> Methylamine + Formaldehyde + Reduced electron-transferring flavoprotein (R01588, EC 1.5.8.1). Catalysed by dimethylamine/trimethylamine dehydrogenase: RSp0682.
- Trimethylamine <=> Dimethylamine. Trimethylamine + H2O + Electron-transferring flavoprotein <=> Dimethylamine + Formaldehyde + Reduced electron-transferring flavoprotein (R02511, EC 1.5.8.2). Catalysed by dimethylamine/trimethylamine dehydrogenase: RSp0682.
- D-Galacturonate <=> D-Galactaro-1,5-lactone. D-Galacturonate + NAD+ <=> D-Galactaro-1,5-lactone + NADH + H+ (R10841, EC 1.1.1.203). Catalysed by uronate dehydrogenase: RSp0831.
- Molybdoenzyme molybdenum cofactor <=> Guanylyl molybdenum cofactor. Molybdoenzyme molybdenum cofactor + GTP <=> Guanylyl molybdenum cofactor + Diphosphate (R11581, EC 2.7.7.77). Catalysed by molybdenum cofactor guanylyltransferase: mobA (RSc1038).
- Molybdoenzyme molybdenum cofactor <=> Cytidylyl molybdenum cofactor. Molybdoenzyme molybdenum cofactor + CTP <=> Cytidylyl molybdenum cofactor + Diphosphate (R11582, EC 2.7.7.76). Catalysed by molybdenum cofactor cytidylyltransferase: RSp0327.
- 5-Oxoproline <=> L-Glutamate. ATP + 5-Oxoproline + 2 H2O <=> ADP + Orthophosphate + L-Glutamate (R00251, EC 3.5.2.9). Catalysed by 5-oxoprolinase (ATP-hydrolysing) subunit A: RSc2169, RSp0936; 5-oxoprolinase (ATP-hydrolysing) subunit B: RSc2171; 5-oxoprolinase (ATP-hydrolysing) subunit C: RSc2170.
- Propanoate <=> Propanoyl-CoA. ATP + Propanoate + CoA <=> AMP + Diphosphate + Propanoyl-CoA (R00925, EC 6.2.1.1, 6.2.1.17). Catalysed by acetyl-CoA synthetase: acsA, RSp0651, RSp1265; propionyl-CoA synthetase: prpE (RSc1518).
- Propanoate <=> Propanoyl-CoA. Acetyl-CoA + Propanoate <=> Acetate + Propanoyl-CoA (R00928, EC 2.8.3.1). Catalysed by propionate CoA-transferase: putative coenzyme a transferase.
- D-Tagatose 1,6-bisphosphate <=> D-Glyceraldehyde 3-phosphate. D-Tagatose 1,6-bisphosphate <=> Glycerone phosphate + D-Glyceraldehyde 3-phosphate (R01069, EC 4.1.2.40). Catalysed by D-tagatose-1,6-bisphosphate aldolase subunit GatZ/KbaZ: agaZ (RSc2145).
- myo-Inositol 4-phosphate <=> myo-Inositol. myo-Inositol 4-phosphate + H2O <=> myo-Inositol + Orthophosphate (R01186, EC 3.1.3.25). Catalysed by myo-inositol-1(or 4)-monophosphatase: suhB.
- 4-Aminobutyraldehyde <=> 4-Aminobutanoate. 4-Aminobutyraldehyde + NADP+ + H2O <=> 4-Aminobutanoate + NADPH + H+ (R01986, EC 1.2.1.3). Catalysed by aldehyde dehydrogenase (NAD+): betB, RSc2350.
- 4-Aminobutyraldehyde <=> 4-Aminobutanoate. 4-Aminobutyraldehyde + NAD+ + H2O <=> 4-Aminobutanoate + NADH + H+ (R02549, EC 1.2.1.3). Catalysed by aldehyde dehydrogenase (NAD+): betB, RSc2350.
- 5-Hydroxy-N-formylkynurenine <=> 5-Hydroxykynurenine. 5-Hydroxy-N-formylkynurenine + H2O <=> 5-Hydroxykynurenine + Formate (R04911, EC 3.5.1.9). Catalysed by arylformamidase: kynB.
- 3,4-Dihydroxymandelaldehyde <=> 3,4-Dihydroxyphenylethyleneglycol. 3,4-Dihydroxyphenylethyleneglycol + NAD+ <=> 3,4-Dihydroxymandelaldehyde + NADH + H+ (R04880, EC 1.1.1.1). Catalysed by S-(hydroxymethyl)glutathione dehydrogenase / alcohol dehydrogenase: adhC2, adhC1; alcohol dehydrogenase, propanol-preferring: RSc0181, RSc1505, adhA.
- Creatinine <=> N-Methylhydantoin. Creatinine + H2O <=> N-Methylhydantoin + Ammonia (R02922, EC 3.5.4.21). Catalysed by cytosine/creatinine deaminase: codA.
- L-Glutamate 5-semialdehyde <=> L-Glutamate. L-Glutamate 5-semialdehyde + NAD+ + H2O <=> L-Glutamate + NADH + H+ (R00245, EC 1.2.1.88). Catalysed by RHH-type transcriptional regulator, proline utilization regulon repressor / proline dehydrogenase / delta 1-pyrroline-5-carboxylate dehydrogenase: putA.
- Parapyruvate <=> Pyruvate. Parapyruvate <=> 2 Pyruvate (R00008, EC 4.1.3.17). Catalysed by 4-hydroxy-4-methyl-2-oxoglutarate aldolase: RSp1231.
- Galactitol <=> D-Tagatose. Galactitol + NAD+ <=> D-Tagatose + NADH + H+ (R02928, EC 1.1.1.16). Catalysed by galactitol 2-dehydrogenase / sorbitol dehydrogenase: sorD (RSc2147).
- Raffinose <=> Melibiose. Raffinose + H2O <=> Melibiose + D-Fructose (R02410, EC 3.2.1.26). Catalysed by beta-fructofuranosidase: scrB.
- Stachyose <=> D-Gal alpha 1->6D-Gal alpha 1->6D-Glucose. Stachyose + H2O <=> D-Gal alpha 1->6D-Gal alpha 1->6D-Glucose + D-Fructose (R03635, EC 3.2.1.26). Catalysed by beta-fructofuranosidase: scrB.
- sn-Glycerol 3-phosphate <=> Glycerone phosphate. sn-Glycerol 3-phosphate + NAD+ <=> Glycerone phosphate + NADH + H+ (R00842, EC 1.1.1.94). Catalysed by glycerol-3-phosphate dehydrogenase (NAD(P)+): gpsA (RSc0357).
- sn-Glycerol 3-phosphate <=> Glycerone phosphate. sn-Glycerol 3-phosphate + NADP+ <=> Glycerone phosphate + NADPH + H+ (R00844, EC 1.1.1.94). Catalysed by glycerol-3-phosphate dehydrogenase (NAD(P)+): gpsA.
- sn-Glycerol 3-phosphate <=> Glycerol. ATP + Glycerol <=> ADP + sn-Glycerol 3-phosphate (R00847, EC 2.7.1.30). Catalysed by glycerol kinase: glpK (RSc3052).
- sn-Glycerol 3-phosphate <=> Glycerone phosphate. sn-Glycerol 3-phosphate + FAD <=> Glycerone phosphate + FADH2 (R00848, EC 1.1.5.3). Catalysed by glycerol-3-phosphate dehydrogenase: glpD (RSc3045).
- sn-Glycerol 3-phosphate <=> 1-Acyl-sn-glycerol 3-phosphate. Acyl phosphate + sn-Glycerol 3-phosphate <=> 1-Acyl-sn-glycerol 3-phosphate + Orthophosphate (R12241, EC 2.3.1.275). Catalysed by acyl phosphate:glycerol-3-phosphate acyltransferase: RSc2546.
- 1,2-Diacyl-sn-glycerol <=> Phosphatidate. ATP + 1,2-Diacyl-sn-glycerol <=> ADP + Phosphatidate (R02240, EC 2.7.1.107). Catalysed by diacylglycerol kinase (ATP): dgkA (RSc2085).
- 1-Aminocyclopropane-1-carboxylate <=> 2-Oxobutanoate. 1-Aminocyclopropane-1-carboxylate + H2O <=> 2-Oxobutanoate + Ammonia (R00997, EC 3.5.99.7). Catalysed by 1-aminocyclopropane-1-carboxylate deaminase: acdS (RSp0646).
- Pectate <=> D-Galacturonate. Pectate + H2O <=> D-Galacturonate + Pectate (R01982, EC 3.2.1.15). Catalysed by polygalacturonase: pglA.
- Ethanolamine <=> Acetaldehyde. Ethanolamine <=> Acetaldehyde + Ammonia (R00749, EC 4.3.1.7). Catalysed by ethanolamine ammonia-lyase large subunit: eutB (RSc3127); ethanolamine ammonia-lyase small subunit: eutC (RSc3126).
- CDP-diacylglycerol <=> Phosphatidylglycerophosphate. CDP-diacylglycerol + sn-Glycerol 3-phosphate <=> CMP + Phosphatidylglycerophosphate (R01801, EC 2.7.8.5). Catalysed by CDP-diacylglycerol---glycerol-3-phosphate 3-phosphatidyltransferase: pgsA (RSc1072).
- Phosphatidylglycerophosphate <=> Phosphatidylglycerol. Phosphatidylglycerophosphate + H2O <=> Phosphatidylglycerol + Orthophosphate (R02029, EC 3.1.3.27). Catalysed by phosphatidylglycerophosphatase A: pgpA (RSc2769).
- CDP-diacylglycerol + Phosphatidylglycerol <=> Cardiolipin. Phosphatidylglycerol + CDP-diacylglycerol <=> Cardiolipin + CMP (R02030, EC 2.7.8.41). Catalysed by cardiolipin synthase (CMP-forming): pgsA.
- Cardiolipin <=> Phosphatidylglycerol. 2 Phosphatidylglycerol <=> Cardiolipin + Glycerol (R07390, EC 2.7.8.-). Catalysed by cardiolipin synthase A/B: RSc0470, cls (RSp1211).
- D-Glucose 6-phosphate <=> D-Glucose. ATP + D-Glucose <=> ADP + D-Glucose 6-phosphate (R00299, EC 2.7.1.2). Catalysed by glucokinase: glk.
- D-Glucose 6-phosphate <=> D-Fructose 6-phosphate (R00771, EC 5.3.1.9). Catalysed by glucose-6-phosphate isomerase: pgi.
- D-Ornithine <=> 5-Amino-2-oxopentanoic acid. D-Ornithine + 2-Oxo acid <=> 5-Amino-2-oxopentanoic acid + D-Amino acid (R02459, EC 2.6.1.21). Catalysed by D-alanine transaminase: RSp0714.
- Glutathione <=> Cys-Gly. Glutathione + H2O <=> Cys-Gly + L-Glutamate (R00494, EC 3.4.19.13). Catalysed by gamma-glutamyltranspeptidase / glutathione hydrolase: RSc2501, ggt2 (RSc2921), ggt1 (RSp0274).
- Cys-Gly <=> Glycine + L-Cysteine. Cys-Gly + H2O <=> L-Cysteine + Glycine (R00899, EC 3.4.11.1, 3.4.11.2). Catalysed by leucyl aminopeptidase: pepA (RSc2415); aminopeptidase N: pepN (RSc2125), RSp0532.
- Glutathione <=> (5-L-Glutamyl)-L-amino acid. Glutathione + L-Amino acid <=> Cys-Gly + (5-L-Glutamyl)-L-amino acid (R01262, EC 2.3.2.2). Catalysed by gamma-glutamyltranspeptidase / glutathione hydrolase: RSc2501, ggt2, ggt1.
- Glutathione <=> R-S-Glutathione. RX + Glutathione <=> Halide + R-S-Glutathione (R03522, EC 2.5.1.18). Catalysed by glutathione S-transferase: gstA (RSc0086), gstC (RSc0607), gstD (RSc0817), gstE (RSc0984), gstF (RSc0992), gstH (RSc2012), gstJ (RSc2594), gstK (RSc2721), gstL (RSc3070), gstM (RSc3309).
- R-S-Glutathione <=> R-S-Cysteinylglycine. R-S-Glutathione + H2O <=> R-S-Cysteinylglycine + L-Glutamate (R03916, EC 2.3.2.2). Catalysed by gamma-glutamyltranspeptidase / glutathione hydrolase: RSc2501, ggt2, ggt1.
- R-S-Cysteinylglycine <=> S-Substituted L-cysteine. R-S-Cysteinylglycine + H2O <=> S-Substituted L-cysteine + Glycine (R04951, EC 3.4.11.1, 3.4.11.2). Catalysed by leucyl aminopeptidase: pepA; aminopeptidase N: pepN, RSp0532.
- Glutathione disulfide <=> Glutathione. 2 Glutathione + NADP+ <=> Glutathione disulfide + NADPH + H+ (R00115, EC 1.8.1.7). Catalysed by glutathione reductase (NADPH): gor (RSc0014).
- Glutathione <=> 5-Oxoproline + Cys-Gly. Glutathione <=> Cys-Gly + 5-Oxoproline (R11861, EC 4.3.2.7). Catalysed by glutathione-specific gamma-glutamylcyclotransferase: RSc0782.
- Glutathione disulfide <=> Glutathione. Hydrogen peroxide + 2 Glutathione <=> Glutathione disulfide + 2 H2O (R00274, EC 1.11.1.9). Catalysed by glutathione peroxidase: RSc0307, RSc2674.
- Glutathione disulfide <=> Glutathione. 2 Glutathione + ROOH <=> Glutathione disulfide + H2O + ROH (R12578, EC 1.11.1.27). Catalysed by glutaredoxin/glutathione-dependent peroxiredoxin: RSc2838.
- Nitroalkane <=> Nitrite. Ethylnitronate + Oxygen + Reduced FMN <=> Acetaldehyde + Nitrite + FMN + H2O (R00025, EC 1.13.12.16). Catalysed by nitronate monooxygenase: RSc0114, probable 2-nitropropane dioxygenase (RSc0255), RSp0307, RSp0316.
- Peptide <=> L-Proline. Peptide + H2O <=> L-Proline + Peptide (R00135, EC 3.4.11.5). Catalysed by proline iminopeptidase: RSp0196.
- (R)-Malate <=> Pyruvate. (R)-Malate + NAD+ <=> Pyruvate + CO2 + NADH + H+ (R00215, EC 1.1.1.83). Catalysed by tartrate dehydrogenase/decarboxylase / D-malate dehydrogenase: ttuC2 (RSp0996), ttuC (RSp1612).
- 4-Carboxy-4-hydroxy-2-oxoadipate <=> Oxaloacetate. 4-Carboxy-4-hydroxy-2-oxoadipate <=> Oxaloacetate + Pyruvate (R00350, EC 4.1.3.17). Catalysed by 4-hydroxy-4-methyl-2-oxoglutarate aldolase: RSp1231.
- 4-Hydroxy-2-oxoglutarate <=> Glyoxylate. 4-Hydroxy-2-oxoglutarate <=> Pyruvate + Glyoxylate (R00470, EC 4.1.3.42). Catalysed by 2-dehydro-3-deoxyphosphogluconate aldolase / (4S)-4-hydroxy-2-oxoglutarate aldolase: eda.
- L-Asparagine <=> L-Aspartate. L-Asparagine + H2O <=> L-Aspartate + Ammonia (R00485, EC 3.5.1.1). Catalysed by L-asparaginase: ansB (RSc1306); L-asparaginase / beta-aspartyl-peptidase: RSc1378.
- Nitrile <=> Ammonia. Nitrile + 2 H2O <=> Carboxylate + Ammonia (R00540, EC 3.5.5.1). Catalysed by nitrilase: RSc1823.
- ITP <=> IMP. ITP + H2O <=> IMP + Diphosphate (R00720, EC 3.6.1.66). Catalysed by XTP/dITP diphosphohydrolase: RSc2160.
- ITP <=> IDP. ATP + IDP <=> ADP + ITP (R00722, EC 2.7.4.6). Catalysed by nucleoside-diphosphate kinase: ndk.
- Ethanol <=> Acetaldehyde. Ethanol + NADP+ <=> Acetaldehyde + NADPH + H+ (R00746, EC 1.1.1.2). Catalysed by alcohol dehydrogenase (NADP+): RSc0632, RSp1124.
- Ethanol <=> Acetaldehyde. Ethanol + NAD+ <=> Acetaldehyde + NADH + H+ (R00754, EC 1.1.1.1). Catalysed by S-(hydroxymethyl)glutathione dehydrogenase / alcohol dehydrogenase: adhC2, adhC1; alcohol dehydrogenase, propanol-preferring: RSc0181, RSc1505, adhA.
- Mannitol <=> D-Fructose. Mannitol + NAD+ <=> D-Fructose + NADH + H+ (R00868, EC 1.1.1.11). Catalysed by D-arabinitol 4-dehydrogenase: dalD (RSc2129).
- D-Sorbitol <=> D-Fructose. D-Sorbitol + NAD+ <=> D-Fructose + NADH + H+ (R00875, EC 1.1.1.-). Catalysed by galactitol 2-dehydrogenase / sorbitol dehydrogenase: sorD.
- D-Ribose <=> D-Ribose 5-phosphate. ATP + D-Ribose <=> ADP + D-Ribose 5-phosphate (R01051, EC 2.7.1.15). Catalysed by ribokinase: RSc1013.
- ADP-ribose <=> D-Ribose 5-phosphate. ADP-ribose + H2O <=> AMP + D-Ribose 5-phosphate (R01054, EC 3.6.1.13, 3.6.1.-). Catalysed by ADP-ribose diphosphatase: RSc2047.
- Butanal <=> Butanoyl-CoA. Butanal + CoA + NAD+ <=> Butanoyl-CoA + NADH + H+ (R01172, EC 1.2.1.10). Catalysed by acetaldehyde dehydrogenase: dmpF.
- O-Acetyl-L-homoserine <=> L-Homocysteine. O-Acetyl-L-homoserine + Hydrogen sulfide <=> L-Homocysteine + Acetate (R01287, EC 2.5.1.49). Catalysed by O-acetylhomoserine (thiol)-lyase: metY, RSp1583.

Name of this pathway: Metabolic pathways - Ralstonia pseudosolanacearum GMI1000
KEGG pathway rso01100
